pcm.v1 (emilpaulitz/PCM): Phylloquinone biosynthesis
Organism: Arabidopsis thaliana
5 reactions.

reaction | equation | compartment | EC | gene rule | PMID
R12254 | 1,4-Dihydroxy-2-naphthoate ⇌ 2-Carboxy-1,4-naphthoquinone | chloroplast | - | unknown gene | -
R03511: phylloquinone:oxidized-dithiothreitol oxidoreductase | Vitamin K1 epoxide + Dithiothreitol → H2O, water + Phylloquinone + Oxidized dithiothreitol | chloroplast | - | unknown gene | -
red_dThThr_h: dithiothreitol reductase; mechanism unknown; required forphylloquinone biosynthesis | NADPH + H+, proton + Oxidized dithiothreitol → NADP+ + Dithiothreitol | chloroplast | - | - | -
R05144: peptidyl-glutamate 4-carboxylase (2-methyl-3-phytyl-1,4-naphthoquinone-epoxidizing) | O2, oxygen + CO2, carbon dioxide + Phylloquinol + Gla protein precursor → H2O, water + Vitamin K1 epoxide + Gla protein | chloroplast | - | unknown gene | -
glaProt_h: recycling of Gla protein precursor; mechanism unknown; required for phylloquinone biosynthesis | Gla protein → CO2, carbon dioxide + Gla protein precursor | chloroplast | - | - | -